One subsystem of LPL_AU3 (Devlin-Moyer/macaw), a genome-scale metabolic model of Lactiplantibacillus plantarum WCFS1: 11 reactions and 24 genes.

reaction | equation | compartment | EC | gene rule | PMID
Catalase | 2 Hydrogen peroxide => 2 H2O + O2 | cytosol | 1.11.1.21, 1.11.1.6 | lp_3578 | -
Aldehyde dehydrogenase (indole-3-acetaldehyde, NAD) | H2O + NAD+ + Indole 3 acetaldehyde C10H9NO => Indole 3 acetate C10H8NO2 + 2 H+ + NADH | cytosol | 1.2.1.3 | lp_0047 | -
N4 AcetylaminobutanalNAD oxidoreductase | NAD+ + H2O + N4 Acetylaminobutanal C6H11NO2 => 4 Acetamidobutanoate C6H10NO3 + 2 H+ + NADH | cytosol | 1.2.1.3 | lp_0047 | -
Phenylpyruvate decarboxylase | Phenylpyruvate + H+ => CO2 + Phenylacetaldehyde | cytosol | 4.1.1.-, 4.1.1.43 | lp_3665 | -
Aminobutyraldehyde dehydrogenase | 4-Aminobutanal + H2O + NAD+ => 2 H+ + 4-Aminobutanoate + NADH | cytosol | 1.2.1.-, 1.2.1.19, 1.2.1.3 | (lp_0047) or (lp_3092) | -
2 Oxoadipatelipoamde 2 oxidoreductase decarboxylating and acceptor succinylating | H+ + 2 Oxoadipate C6H6O5 + Lipoamide C8H15NOS2 => CO2 + S-Glutaryldihydrolipoamide | cytosol | 1.2.4.2 | lp_2152 | -
Imidazole acetaldeyde dehydrogenase | Imidazole-4-acetaldehyde + NAD+ + H2O => NADH + Imidazole-4-acetate + 2 H+ | cytosol | 1.2.1.3 | lp_0047 | -
D-Glyceraldehyde dehydrogenase | H2O + NAD+ + D-Glyceraldehyde <=> 2 H+ + NADH + (R)-Glycerate | cytosol | 1.2.1.3 | (lp_0047) or (lp_3092) | -
Tryptophan transaminase | 2-Oxoglutarate + L-Tryptophan <=> L-Glutamate + Indolepyruvate C11H8NO3 | cytosol | 2.6.1.27 | (lp_2684) or (lp_1280) or (lp_0874) or (lp_1739) or (lp_0339) or (lp_2057) | -
3-hydroxyisobutyrate dehydrogenase | NAD+ + 3-Hydroxy-2-methylpropanoate => (S)-Methylmalonate semialdehyde + H+ + NADH | cytosol | 1.1.1.35 | lp_2548 | -
L-aspartate oxidase | L-Aspartate + H2O + O2 => Ammonium + Oxaloacetate + Hydrogen peroxide | cytosol | 1.4.3.16, 1.4.3.2 | (lp_0952) or (lp_0055) or (lp_3125) or (lp_1113) or (lp_2733) or (lp_2732) or (lp_3244) or (lp_0244) or (lp_3491) or (lp_0127) or (lp_1425) or (lp_1424) | -

Subsystem: map00380